Nucleotide metabolism in Homo sapiens
Subsystem of blankName (saracardoso/Metabolic_Models), a genome-scale metabolic model of Homo sapiens. It holds 118 reactions and 159 genes.

- dUDP + H2O -> dUMP + H+ + Pi in the cytosol. MAR03965 (EC 3.6.1.23), encoded by DUT.
- ADP + dUDP <-> ATP + dUMP in the cytosol. MAR03968 (EC 2.7.4.9), encoded by DTYMK.
- ATP + H2O -> AMP + H+ + PPi in the mitochondria. MAR03966 (EC 3.6.1.19), encoded by ITPA.
- CDP + GDP <-> CMP + GTP in the cytosol. MAR03967 (EC 2.7.4.14), encoded by CMPK1.
- ADP + H2O -> AMP + H+ + Pi in the extracellular. MAR03999 (EC 3.6.1.5), encoded by ENTPD1 or ENTPD3 or ENTPD8. PMID 11278936. Closed in the default model.
- ADP + CDP <-> ATP + CMP in the cytosol. MAR04024 (EC 2.7.4.14, 2.7.4.25), encoded by CMPK1. PMID 10462544, 11912132, 132087, 7581800, 8867780.
- ADP + CDP <-> ATP + CMP in the mitochondria. MAR04026 (EC 2.7.4.14), encoded by CMPK2. PMID 10462544, 11912132, 132087, 7581800, 8867780.
- ATP + thymidine -> ADP + dTMP + H+ in the cytosol. MAR04054 (EC 2.7.1.21), encoded by TK1. PMID 1063125, 14519855, 3457791.
- H2O + UTP -> H+ + Pi + UDP in the extracellular. MAR04061 (EC 3.6.1.39, 3.6.1.5), encoded by ENTPD1 or ENTPD3 or ENTPD8. PMID 15652174, 16752921, 17095758.
- adenosine + ATP -> ADP + AMP + H+ in the mitochondria. MAR04083, encoded by ADK or DCK. Closed in the default model.
- GTP + H2O -> GDP + H+ + Pi in the extracellular. MAR04136 (EC 3.6.5.1, 3.6.5.2, 3.6.5.3, 3.6.5.4, 3.6.5.5, 3.6.5.6), encoded by ENTPD2 or DNM2 or DNM1L or EEF1A2 or DNM1 or ENTPD1 or EFL1 or EEF1A1 or GFM2 or EEF2 or ENTPD3 or GFM1 or CANT1 or TUFM or ENTPD5 or ENTPD8 or ENTPD4 or ENTPD6 or DNM3. PMID 15652174, 16752921, 17095758.
- ATP + cytidine -> ADP + CMP + H+ in the cytosol. MAR04180 (EC 2.7.1.48), encoded by UCK1 or UCK2 or UCKL1. PMID 132087, 64250.
- ATP + H+ + sulfate -> adenylyl sulfate + PPi in the cytosol. MAR04185 (EC 2.7.7.4), encoded by PAPSS1 or PAPSS2. PMID 10679223. Closed in the default model.
- adenylyl sulfate + ATP -> ADP + H+ + PAPS in the cytosol. MAR04186 (EC 2.7.1.25), encoded by PAPSS1 or PAPSS2. PMID 10679223, 11931637. Closed in the default model.
- H2O + IDP -> H+ + IMP + Pi in the extracellular. MAR04342 (EC 3.6.1.5, 3.6.1.6), encoded by ENTPD2 or ENTPD1 or ENTPD3 or CANT1 or ENTPD5 or ENTPD8 or ENTPD4 or ENTPD6. PMID 15652174, 16752921, 17095758. Closed in the default model.
- 5,6-Dihydrouracil + NAD+ <-> H+ + NADH + uracil in the cytosol. MAR04344 (EC 1.3.1.1), no gene assigned. PMID 1260500.
- 2-deoxy-D-ribose-1-phosphate + uracil <-> deoxyuridine + Pi in the cytosol. MAR04680 (EC 2.4.2.3), encoded by UPP2 or UPP1. PMID 14038100, 14156740, 6198074, 7838140.
- ATP + deoxyuridine -> ADP + dUMP + H+ in the cytosol. MAR04641 (EC 2.7.1.21), encoded by TK1. PMID 1063125, 16630572, 3457791. Closed in the default model.
- ATP + thymidine -> ADP + dTMP + H+ in the mitochondria. MAR04483 (EC 2.7.1.21), encoded by TK2. PMID 1063125, 14519855, 3457791.
- dCDP + H2O -> dCMP + H+ + Pi in the cytosol. MAR04516 (EC 3.6.1.12), encoded by DCTPP1. PMID 6121703. Closed in the default model.
- dCMP + H2O -> dUMP + NH3 in the cytosol. MAR04507 (EC 3.5.4.12), encoded by DCTD. PMID 8448179.
- dCDP + dGDP <-> dCMP + dGTP in the cytosol. MAR08450 (EC 2.7.4.14), encoded by CMPK1.
- 2 dCDP <-> dCMP + dCTP in the cytosol. MAR08452 (EC 2.7.4.14), encoded by CMPK1.
- dADP + dCDP <-> dATP + dCMP in the cytosol. MAR08454 (EC 2.7.4.14), encoded by CMPK1.
- 0.3 dATP + 0.2 dCTP + 0.2 dGTP + 0.3 dTTP -> DNA + PPi in the cytosol. MAR07160 (EC 2.7.7.7), encoded by (POLE4 and POLE3) or (POLD1 and POLD3 and POLD2 and POLD4) or (POLA2 and POLA1) or (POLA2 and POLD1 and POLD3 and POLE2 and POLA1 and POLD2 and POLE4 and POLE3 and POLD4 and POLE) or REV3L or POLQ or POLB or POLI or RFC5 or TENT4A or POLK or POLM or POLN or MYBBP1A or POLG or POLL or POLH or POLG2.
- DNA + H2O -> 0.3 dAMP + 0.2 dCMP + 0.2 dGMP + 0.3 dTMP + H+ in the cytosol. MAR07163 (EC 3.1.11.2), encoded by (RAD1 and RAD9A) or ATRIP or TREX2 or TREX1.
- dCDP + UDP <-> dCMP + UTP in the cytosol. MAR08456 (EC 2.7.4.14), encoded by CMPK1.
- CDP + dCDP <-> CTP + dCMP in the cytosol. MAR08463 (EC 2.7.4.14), encoded by CMPK1.
- 0.18 ATP + 0.3 CTP + 0.34 GTP + 0.18 UTP -> PPi + RNA in the cytosol. MAR07161 (EC 2.7.7.6, 2.7.7.19, 2.7.7.52), encoded by (POLR3G or POLR3GL) and (PAPOLA or PAPOLG or TENT2 or PAPOLB) and (TUT7 or TUT4 or TUT1) and POLR2J and POLR3B and POLR2B and POLR3E and POLR1H and POLR1A and POLR2E and POLRMT and POLR2F and POLR3H and POLR2C and POLR2I and MTPAP and POLR1B and POLR3F and POLR1E and POLR2D and POLR2K and POLR3A and POLR3K and POLR2H and POLR2G and POLR3D and POLR1C and POLR2L and POLR2A and POLR3C and POLR1D. Closed in the default model.
- H2O + RNA -> 0.18 AMP + 0.3 CMP + 0.34 GMP + H+ + 0.18 UMP in the cytosol. MAR07164 (EC 3.1.11.2), encoded by (RAD1 and RAD9A) or ATRIP or TREX2 or TREX1.
- CDP + UDP <-> CTP + UMP in the cytosol. MAR07863 (EC 2.7.4.14), encoded by CMPK1.
- 2 CDP <-> CMP + CTP in the cytosol. MAR08465 (EC 2.7.4.14), encoded by CMPK1.
- 2 UDP <-> UMP + UTP in the cytosol. MAR07865 (EC 2.7.4.14), encoded by CMPK1.
- GDP + UDP <-> GTP + UMP in the cytosol. MAR07867 (EC 2.7.4.14), encoded by CMPK1.
- dADP + UDP <-> dATP + UMP in the cytosol. MAR07869 (EC 2.7.4.14), encoded by CMPK1.
- CDP + dADP <-> CMP + dATP in the cytosol. MAR08469 (EC 2.7.4.14), encoded by CMPK1.
- dCDP + UDP <-> dCTP + UMP in the cytosol. MAR07871 (EC 2.7.4.14), encoded by CMPK1.
- CDP + dCDP <-> CMP + dCTP in the cytosol. MAR08471 (EC 2.7.4.14), encoded by CMPK1.
- dGDP + UDP <-> dGTP + UMP in the cytosol. MAR07873 (EC 2.7.4.14), encoded by CMPK1.
- CDP + dGDP <-> CMP + dGTP in the cytosol. MAR08448 (EC 2.7.4.14), encoded by CMPK1.
- CDP + UDP <-> CMP + UTP in the cytosol. MAR08467 (EC 2.7.4.14), encoded by CMPK1.
- ATP + deoxyguanosine -> ADP + dGMP + H+ in the mitochondria. MAR04601 (EC 2.7.1.113), encoded by DGUOK. PMID 15748706. Closed in the default model.
- ATP + deoxyadenosine -> ADP + dAMP + H+ in the cytosol. MAR04633 (EC 2.7.1.76), encoded by ADA. PMID 11812127, 202960.
- 10-formyl-THF + GAR -> H+ + N-formyl-GAR + THF in the cytosol. MAR04806 (EC 2.1.2.2), encoded by GART. PMID 11381136, 4084560, 9265631.
- guanosine + H2O -> NH3 + xanthosine in the cytosol. MAR05394 (EC 3.5.4.15), no gene assigned. PMID 10348987, 14725335.
- 0.18 ADP + 0.3 CDP + 0.34 GDP + 0.18 UDP -> Pi + RNA in the cytosol. MAR07162 (EC 2.7.7.8), encoded by (POLR3G or POLR3GL) and (PAPOLA or PAPOLG or TENT2 or PAPOLB) and (TUT7 or TUT4 or TUT1) and POLR2J and POLR3B and POLR2B and POLR3E and POLR1H and POLR1A and POLR2E and POLRMT and POLR2F and POLR3H and POLR2C and POLR2I and MTPAP and POLR1B and POLR3F and POLR1E and POLR2D and POLR2K and POLR3A and POLR3K and POLR2H and POLR2G and POLR3D and POLR1C and POLR2L and POLR2A and POLR3C and POLR1D.
- AMP + H2O -> adenosine + Pi in the lysosome. MAR07713 (EC 3.1.3.5), encoded by NT5C2 or NT5C1A or NT5C3A or NT5C or NT5E or NT5C3B or NT5C1B or NT5M or NT5C1B-RDH14. Closed in the default model.
- H2O + UMP -> Pi + uridine in the lysosome. MAR07716 (EC 3.1.3.5), encoded by NT5C2 or NT5C1A or NT5C3A or NT5C or NT5E or NT5C3B or NT5C1B or NT5M or NT5C1B-RDH14. Closed in the default model.
- CMP + H2O -> cytidine + Pi in the lysosome. MAR07721 (EC 3.1.3.5), encoded by NT5C2 or NT5C1A or NT5C3A or NT5C or NT5E or NT5C3B or NT5C1B or NT5M or NT5C1B-RDH14. Closed in the default model.
- dTMP + H2O -> Pi + thymidine in the lysosome. MAR07725 (EC 3.1.3.-), encoded by NT5C2 or NT5C1A or NT5C3A or NT5C or NT5E or NT5C3B or NT5C1B or NT5M or NT5C1B-RDH14. Closed in the default model.
- GMP + H2O -> guanosine + Pi in the lysosome. MAR07728 (EC 3.1.3.5), encoded by NT5C2 or NT5C1A or NT5C3A or NT5C or NT5E or NT5C3B or NT5C1B or NT5M or NT5C1B-RDH14. Closed in the default model.
- ADP + GDP <-> AMP + GTP in the cytosol. MAR07800 (EC 2.7.4.3), encoded by AK5.
- ADP + GDP <-> AMP + GTP in the mitochondria. MAR07801 (EC 2.7.4.10), encoded by AK3.
- 2 dADP -> dAMP + dATP in the cytosol. MAR07802 (EC 2.7.4.3), encoded by AK5. Closed in the default model.
- 2 UDP <-> UMP + UTP in the nucleus. MAR07866 (EC 2.7.4.14), encoded by CMPK1.
- CDP + UDP <-> CTP + UMP in the nucleus. MAR07864 (EC 2.7.4.14), encoded by CMPK1.
- ADP + CTP -> ATP + CDP in the nucleus. MAR07885 (EC 2.7.4.6), encoded by NME1-NME2 or NME1 or NME2. Closed in the default model.
- CDP + dGDP <-> CMP + dGTP in the nucleus. MAR08449 (EC 2.7.4.14), encoded by CMPK1.
- dGDP + UDP <-> dGTP + UMP in the nucleus. MAR07874 (EC 2.7.4.14), encoded by CMPK1.
- ADP + dGTP -> ATP + dGDP in the nucleus. MAR07888 (EC 2.7.4.6), encoded by NME1-NME2 or NME1 or NME2. Closed in the default model.
- dCDP + dGDP <-> dCMP + dGTP in the nucleus. MAR08451 (EC 2.7.4.14), encoded by CMPK1.
- 2 dCDP <-> dCMP + dCTP in the nucleus. MAR08453 (EC 2.7.4.14), encoded by CMPK1.
- dADP + dCDP <-> dATP + dCMP in the nucleus. MAR08455 (EC 2.7.4.14), encoded by CMPK1.
- dADP + UDP <-> dATP + UMP in the nucleus. MAR07870 (EC 2.7.4.14), encoded by CMPK1.
- ADP + dATP -> ATP + dADP in the nucleus. MAR07892 (EC 2.7.4.6), encoded by NME1-NME2 or NME1 or NME2. Closed in the default model.
- CDP + dADP <-> CMP + dATP in the nucleus. MAR08470 (EC 2.7.4.14), encoded by CMPK1.
- GDP + UDP <-> GTP + UMP in the nucleus. MAR07868 (EC 2.7.4.14), encoded by CMPK1.
- dCDP + UDP <-> dCTP + UMP in the nucleus. MAR07872 (EC 2.7.4.14), encoded by CMPK1.
- ADP + dCTP -> ATP + dCDP in the nucleus. MAR07891 (EC 2.7.4.6), encoded by NME1-NME2 or NME1 or NME2. Closed in the default model.
- dCDP + UDP <-> dCMP + UTP in the nucleus. MAR08457 (EC 2.7.4.14), encoded by CMPK1.
- ADP + dCDP <-> ATP + dCMP in the nucleus. MAR08459 (EC 2.7.4.14), encoded by CMPK1.
- CDP + dCDP <-> CTP + dCMP in the nucleus. MAR08460 (EC 2.7.4.14), encoded by CMPK1.
- 2 CDP <-> CMP + CTP in the nucleus. MAR08466 (EC 2.7.4.14), encoded by CMPK1.
- dCDP + GDP <-> dCMP + GTP in the nucleus. MAR08462 (EC 2.7.4.14), encoded by CMPK1.
- ADP + dCMP + H+ <-> ATP + deoxycytidine in the nucleus. MAR08478 (EC 2.7.1.74), encoded by DCK.
- dCMP + H+ + UDP <-> deoxycytidine + UTP in the nucleus. MAR08479 (EC 2.7.1.74), encoded by DCK.
- deoxycytidine + H2O -> deoxyuridine + NH3 in the nucleus. MAR08480 (EC 3.5.4.5), encoded by AICDA. Closed in the default model.
- ADP + UTP -> ATP + UDP in the nucleus. MAR07884 (EC 2.7.4.6), encoded by NME1-NME2 or NME1 or NME2. Closed in the default model.
- CDP + UDP <-> CMP + UTP in the nucleus. MAR08468 (EC 2.7.4.14), encoded by CMPK1.
- CDP + dCDP <-> CMP + dCTP in the nucleus. MAR08472 (EC 2.7.4.14), encoded by CMPK1.
- ADP + UDP <-> ATP + UMP in the nucleus. MAR07876 (EC 2.7.4.14), encoded by CMPK1.
- ADP + CDP <-> ATP + CMP in the nucleus. MAR08458 (EC 2.7.4.14), encoded by CMPK1.
- CDP + GDP <-> CMP + GTP in the nucleus. MAR08464 (EC 2.7.4.14), encoded by CMPK1.
- ADP + UDP -> ATP + UMP in the mitochondria. MAR07875 (EC 2.7.4.14), encoded by CMPK2. Closed in the default model.
- H2O + UMP -> Pi + uridine in the mitochondria. MAR07717, encoded by NT5C2 or NT5C1A or NT5C3A or NT5C or NT5E or NT5C3B or NT5C1B or NT5M or NT5C1B-RDH14. Closed in the default model.
- ADP + dITP -> ATP + dIDP in the cytosol. MAR07878 (EC 2.7.4.6), encoded by NME1-NME2 or NME3 or NME4 or NME5 or NME7 or NME6 or NME1 or NME2. Closed in the default model.
- dITP + H2O -> dIMP + H+ + PPi in the cytosol. MAR07879 (EC 3.6.1.19), encoded by ITPA.
- dIMP + H2O -> deoxyinosine + Pi in the cytosol. MAR07880 (EC 3.1.3.-), encoded by NT5C.
- ADP + dITP -> ATP + dIDP in the nucleus. MAR07881 (EC 2.7.4.6), encoded by NME1-NME2 or NME1 or NME2. Closed in the default model.
- ADP + GTP -> ATP + GDP in the nucleus. MAR07882 (EC 2.7.4.6), encoded by NME1-NME2 or NME1 or NME2. Closed in the default model.
- ADP + UTP -> ATP + UDP in the mitochondria. MAR07883 (EC 2.7.4.6), encoded by NME1-NME2 or NME3 or NME4 or NME5 or NME7 or AK9 or NME6 or NME1 or NME2. Closed in the default model.
- ADP + dTTP <-> ATP + dTDP in the mitochondria. MAR07886 (EC 2.7.4.6), encoded by NME1-NME2 or NME3 or NME4 or NME5 or NME7 or AK9 or NME6 or NME1 or NME2.
- ADP + dTTP -> ATP + dTDP in the nucleus. MAR07887 (EC 2.7.4.6), encoded by NME1-NME2 or NME1 or NME2. Closed in the default model.
- ADP + dUTP -> ATP + dUDP in the nucleus. MAR07889 (EC 2.7.4.6), encoded by NME1-NME2 or NME1 or NME2. Closed in the default model.
- ADP + dCTP <-> ATP + dCDP in the mitochondria. MAR07890 (EC 2.7.4.6), encoded by NME1-NME2 or NME3 or NME4 or NME5 or NME7 or AK9 or NME6 or NME1 or NME2.
- ADP + ITP -> ATP + IDP in the nucleus. MAR07893 (EC 2.7.4.6), encoded by NME1-NME2 or NME1 or NME2. Closed in the default model.
- cGMP + H2O -> GMP + H+ in the nucleus. MAR08083 (EC 3.1.4.35), encoded by PDE4A or PDE8A or PDE6C or PDE4C or PDE10A or PDE8B or PDE4D or PDE1A or PDE1B or PDE11A or PDE6A or PDE6B or IL18BP or PDE5A or PDE6H or PDE3B or PDE1C or PDE6D or PDE9A or PDE7B or PDE3A or PDE4B or PDE6G or PDE2A or PDE7A. Closed in the default model.
- cGMP + H2O -> GMP + H+ in the Golgi apparatus. MAR08085 (EC 3.1.4.17), encoded by PDE4A or PDE8A or PDE6C or PDE4C or PDE10A or PDE8B or PDE4D or PDE1A or PDE1B or PDE11A or PDE6A or PDE6B or IL18BP or PDE5A or PDE6H or PDE3B or PDE1C or PDE6D or PDE9A or PDE7B or PDE3A or PDE4B or PDE6G or PDE2A or PDE7A. Closed in the default model.
- cAMP + H2O -> AMP + H+ in the Golgi apparatus. MAR08087 (EC 3.1.4.17), encoded by PDE4A or PDE8A or PDE6C or PDE4C or PDE10A or PDE8B or PDE4D or PDE1A or PDE1B or PDE11A or PDE6A or PDE6B or IL18BP or PDE5A or PDE6H or PDE3B or PDE1C or PDE6D or PDE9A or PDE7B or PDE3A or PDE4B or PDE6G or PDE2A or PDE7A. Closed in the default model.
- ADP-glucose + H2O -> AMP + glucose-1-phosphate + 2 H+ in the cytosol. MAR08443 (EC 3.6.1.13), encoded by NUDT5 or ADPRM or NUDT9. Closed in the default model.
- ADP-mannose + H2O -> AMP + 2 H+ + mannose-1-phosphate in the cytosol. MAR08444 (EC 3.6.1.13), encoded by NUDT5 or ADPRM or NUDT9. Closed in the default model.
- ATP + cytidine -> ADP + CMP + H+ in the mitochondria. MAR08445, encoded by UCK1 or UCK2 or UCKL1. Closed in the default model.
- cytidine + H2O -> NH3 + uridine in the nucleus. MAR08446 (EC 3.5.4.5), encoded by AICDA. Closed in the default model.
- dCDP + GDP -> dCMP + GTP in the cytosol. MAR08461 (EC 2.7.4.3), encoded by AK5. Closed in the default model.
- deoxyadenosine + H2O -> deoxyinosine + NH3 in the extracellular. MAR08473 (EC 3.5.4.4), encoded by ADA. Closed in the default model.
- ATP + 2 H2O -> AMP + 2 H+ + 2 Pi in the extracellular. MAR08474 (EC 3.6.1.5, 3.6.1.6, 3.6.1.42), encoded by ENTPD2 or ENTPD1 or ENTPD3 or CANT1 or ENTPD5 or ENTPD8 or ENTPD4 or ENTPD6. Closed in the default model.
- ADP + dCMP + H+ <-> ATP + deoxycytidine in the mitochondria. MAR08477, encoded by DCK.
- dADP + dGDP -> dATP + dGMP in the mitochondria. MAR08481, no gene assigned. Closed in the default model.
- H+ + NADPH + oxidized thioredoxin -> NADP+ + thioredoxin in the mitochondria. MAR08482 (EC 1.8.1.9), encoded by TXNRD2 or TXNRD3 or TXNRD1. Closed in the default model.
- dUTP + H2O -> dUMP + H+ + PPi in the nucleus. MAR08483 (EC 3.6.1.23), encoded by DUT.
- H2O + UDP -> H+ + Pi + UMP in the Golgi apparatus. MAR08485 (EC 3.6.1.6), encoded by CANT1 or ENTPD4 or ENTPD6.
- adenosine + Pi -> adenine + ribose-1-phosphate in the cytosol. MAR08486 (EC 2.4.2.1), encoded by PNP. Closed in the default model.
- H2O + UMP -> Pi + uridine in the extracellular. MAR08487 (EC 3.1.3.5), encoded by NT5C3A or NT5E. Closed in the default model.
- H2O + XTP -> H+ + PPi + xanthosine-5-phosphate in the cytosol. MAR08488 (EC 3.6.1.19), encoded by ITPA.
- H2O + ITP -> H+ + IMP + PPi in the cytosol. MAR08489 (EC 3.6.1.19), encoded by ITPA.
- ATP + dUMP -> ADP + dUDP in the mitochondria. MAR04640 (EC 2.7.4.4, 2.7.4.9), encoded by DTYMK. PMID 13363863, 13363863.
- ATP + deoxyuridine -> ADP + dUMP + H+ in the mitochondria. MAR06625 (EC 2.7.1.21), encoded by TK2. Closed in the default model.
- dUMP + H2O -> deoxyuridine + Pi in the mitochondria. MAR06626 (EC 3.1.3.-), encoded by NT5C or NT5M. Closed in the default model.